SRR9222236.asm1 (Gibbons-Lab/2021_microbiome_course_data): Cofactor and Prosthetic Group Biosynthesis
Organism: an organism or community that the file does not name
102 reactions and 89 genes.
The model file names no subsystems; reactions are grouped by the subsystem or pathway that their identifiers have in BiGG, VMH, KEGG or MetaCyc, so a group may be only a fragment of its pathway.

- 4-aminobenzoyl-glutamate + H2O <-> 4-Aminobenzoate + L-Glutamate in the cytosol. P-aminobenzoyl-glutamate hydrolase, encoded by k79_17_26 and k79_72_32.
- 4-Aminobenzoate + 6-hydroxymethyl-dihydropterin pyrophosphate -> Dihydropteroate + Diphosphate in the cytosol. Dihydropteroate synthase (EC 2.5.1.15), encoded by k79_69_26. Rhea 19949, 19950; KEGG R03067; MetaNetX MNXR140085.
- ATP + Dihydropteroate + L-Glutamate -> ADP + 7,8-Dihydrofolate + H+ + Phosphate in the cytosol. Dihydrofolate synthase (EC 6.3.2.12, 6.3.2.17), encoded by k79_18_42. Rhea 23584, 23585; KEGG R02237; MetaNetX MNXR140043.
- 7,8-Dihydrofolate + H+ + Nicotinamide adenine dinucleotide phosphate - reduced <-> Nicotinamide adenine dinucleotide phosphate + 5,6,7,8-Tetrahydrofolate in the cytosol. Dihydrofolate reductase (EC 1.5.1.3), encoded by k79_119_53 or k79_119_54 or k79_17_7 or k79_42_38 or k79_69_26. Rhea 15009, 15010; KEGG R00939; MetaNetX MNXR97401.
- ATP + L-Glutamate + TRNA (Glu) -> AMP + L-Glutamyl-tRNA(Glu) + Diphosphate in the cytosol. Glutamyl-tRNA synthetase (EC 6.1.1.17, 6.1.1.24), encoded by k79_126_9 or k79_32_10. KEGG R05578; MetaNetX MNXR100295.
- L-Glutamyl-tRNA(Glu) + H+ + Nicotinamide adenine dinucleotide phosphate - reduced -> L-Glutamate 1-semialdehyde + Nicotinamide adenine dinucleotide phosphate + TRNA (Glu) in the cytosol. Glutamyl-tRNA reductase (EC 1.2.1.70), encoded by k79_77_1. KEGG R04109; MetaNetX MNXR100294.
- L-Glutamate 1-semialdehyde <-> 5-Amino-4-oxopentanoate in the cytosol. Glutamate-1-semialdehyde aminotransferase (EC 5.4.3.8), encoded by k79_77_2. Rhea 14265, 14266; KEGG R02272; MetaNetX MNXR99850.
- 2 5-Amino-4-oxopentanoate -> 2 H2O + H+ + Porphobilinogen in the cytosol. Porphobilinogen synthase (EC 4.2.1.24), encoded by k79_77_6. Rhea 24064, 24065; KEGG R00036; MetaNetX MNXR103095.
- H2O + 4 Porphobilinogen -> Hydroxymethylbilane + 4 Ammonium in the cytosol. Hydroxymethylbilane synthase (EC 2.5.1.61, 4.3.1.8), encoded by k79_77_4. Rhea 13185, 13186; KEGG R00084; MetaNetX MNXR100658.
- Hydroxymethylbilane -> H2O + Uroporphyrinogen III in the cytosol. Uroporphyrinogen-III synthase (EC 4.2.1.75), encoded by k79_77_5. Rhea 18965, 18966; KEGG R03165; MetaNetX MNXR105139.
- 2 S-Adenosyl-L-methionine + Uroporphyrinogen III -> 2 S-Adenosyl-L-homocysteine + Dihydrosirohydrochlorin + H+ in the cytosol. Uroporphyrinogen methyltransferase (EC 2.1.1.107), encoded by k79_77_5 or (k79_77_5 and k79_77_7). Rhea 32459, 32460; KEGG R03194; MetaNetX MNXR105137.
- Dihydrosirohydrochlorin + Nicotinamide adenine dinucleotide -> H+ + Nicotinamide adenine dinucleotide - reduced + Sirohydrochlorin in the cytosol. Sirohydrochlorin dehydrogenase (NAD) (EC 1.3.1.76), encoded by k79_77_5 or k79_77_7 or (k79_77_5 and k79_77_7). Rhea 15613, 15614; KEGG R03947; MetaNetX MNXR104373.
- Fe2+ + Sirohydrochlorin -> 3 H+ + Siroheme in the cytosol. Sirohydrochlorin ferrochelatase (EC 4.99.1.4), encoded by k79_77_5 or k79_77_7 or (k79_77_5 and k79_77_7). Rhea 24360, 24361; KEGG R02864; MetaNetX MNXR104375.
- 4 H+ + Uroporphyrinogen III -> 4 CO2 + Coproporphyrinogen III in the cytosol. Uroporphyrinogen decarboxylase (uroporphyrinogen III) (EC 4.1.1.37), no gene assigned. Rhea 19865, 19866; KEGG R03197; MetaNetX MNXR105140.
- Coproporphyrinogen III + 2 H+ + O2 -> 2 CO2 + 2 H2O + Protoporphyrinogen IX in the cytosol. Coproporphyrinogen oxidase (O2 required) (EC 1.3.3.3), encoded by k79_108_44 or k79_61_7. Rhea 18257, 18258; KEGG R03220; MetaNetX MNXR96880.
- 2 S-Adenosyl-L-methionine + Coproporphyrinogen III -> 2 CO2 + 2 5'-Deoxyadenosine + 2 L-Methionine + Protoporphyrinogen IX in the cytosol. Oxygen Independent coproporphyrinogen-III oxidase (EC 1.3.98.3, 1.3.99.22), encoded by k79_108_44 or k79_61_7. Rhea 15425, 15426; KEGG R06895; MetaNetX MNXR96881.
- 5'-Deoxyadenosine + H2O -> 5'-deoxyribose + Adenine in the cytosol. 5'-deoxyadenosine nuclosidase, encoded by k79_108_12. Rhea 29859, 29860; MetaNetX MNXR95069.
- Glyceraldehyde 3-phosphate + L-Glutamine + D-Ribulose 5-phosphate <-> L-Glutamate + 3 H2O + H+ + Phosphate + Pyridoxal 5'-phosphate in the cytosol. Pyridoxal 5-phosphate synthase (EC 4.3.3.6), encoded by k79_126_52 or (k79_126_52 and k79_126_53). KEGG R07456; MetaNetX MNXR103369.
- D-Alanine + Pyridoxal 5'-phosphate -> Pyridoxamine 5'-phosphate + Pyruvate in the cytosol. D-alanine transaminase, encoded by k79_123_13. Rhea 28562, 28563; KEGG R01147; MetaNetX MNXR95697.
- H2O + Pyridoxamine 5'-phosphate -> Phosphate + Pyridoxamine in the cytosol. Hypothetical enyme (EC 3.1.3.74), no gene assigned. Rhea 25135, 25136; KEGG R02494; MetaNetX MNXR100763.
- Glyceraldehyde 3-phosphate + H+ + Pyruvate -> CO2 + 1-deoxy-D-xylulose 5-phosphate in the cytosol. 1-deoxy-D-xylulose 5-phosphate synthase (EC 2.2.1.7), encoded by k79_37_47 or k79_42_11. Rhea 12605, 12606; KEGG R05636; MetaNetX MNXR97831.
- 1-deoxy-D-xylulose 5-phosphate + H+ + Nicotinamide adenine dinucleotide phosphate - reduced -> 2-C-methyl-D-erythritol 4-phosphate + Nicotinamide adenine dinucleotide phosphate in the cytosol. 1-deoxy-D-xylulose reductoisomerase (EC 1.1.1.267), encoded by k79_133_51. Rhea 13717, 13718; KEGG R05688; MetaNetX MNXR97830.
- 2-C-methyl-D-erythritol 4-phosphate + CTP + H+ -> 4-(cytidine 5'-diphospho)-2-C-methyl-D-erythritol + Diphosphate in the cytosol. 2-C-methyl-D-erythritol 4-phosphate cytidylyltransferase (EC 2.7.7.60), encoded by k79_32_3 or k79_32_8. Rhea 13429, 13430; KEGG R05633; MetaNetX MNXR96807.
- 4-(cytidine 5'-diphospho)-2-C-methyl-D-erythritol + ATP -> 2-phospho-4-(cytidine 5'-diphospho)-2-C-methyl-D-erythritol + ADP + H+ in the cytosol. 4-(cytidine 5'-diphospho)-2-C-methyl-D-erythritol kinase (EC 2.7.1.148), encoded by k79_100_20. Rhea 18437, 18438; KEGG R05634; MetaNetX MNXR96558.
- 2-phospho-4-(cytidine 5'-diphospho)-2-C-methyl-D-erythritol -> 2-C-methyl-D-erythritol 2,4-cyclodiphosphate + CMP in the cytosol. 2-C-methyl-D-erythritol 2,4-cyclodiphosphate synthase (EC 4.6.1.12), encoded by k79_32_8. Rhea 23864, 23865; KEGG R05637; MetaNetX MNXR101424.
- 2-C-methyl-D-erythritol 2,4-cyclodiphosphate + Nicotinamide adenine dinucleotide - reduced -> 1-hydroxy-2-methyl-2-(E)-butenyl 4-diphosphate + H2O + Nicotinamide adenine dinucleotide in the cytosol. 2C-methyl-D-erythritol 2,4 cyclodiphosphate dehydratase, encoded by k79_77_90. MetaNetX MNXR101448.
- 1-hydroxy-2-methyl-2-(E)-butenyl 4-diphosphate + H+ + Nicotinamide adenine dinucleotide - reduced -> Dimethylallyl diphosphate + H2O + Nicotinamide adenine dinucleotide in the cytosol. 1-hydroxy-2-methyl-2-(E)-butenyl 4-diphosphate reductase (dmpp) (EC 1.17.1.2), encoded by k79_119_29 or k79_77_84. MetaNetX MNXR97524.
- Dimethylallyl diphosphate + Isopentenyl diphosphate -> Geranyl diphosphate + Diphosphate in the cytosol. Dimethylallyltranstransferase (EC 2.5.1.1), encoded by k79_37_46 or k79_39_19. Rhea 22408, 22409; KEGG R01658; MetaNetX MNXR97512.
- Geranyl diphosphate + Isopentenyl diphosphate -> Farnesyl diphosphate + Diphosphate in the cytosol. Geranyltranstransferase (EC 2.5.1.10), encoded by k79_133_53 or k79_37_46 or k79_39_19. Rhea 19361, 19362; KEGG R02003; MetaNetX MNXR99634.
- Farnesyl diphosphate + 5 Isopentenyl diphosphate -> All-trans-Octaprenyl diphosphate + 5 Diphosphate in the cytosol. Octaprenyl pyrophosphate synthase (EC 2.5.1.90), encoded by k79_39_19. Rhea 27798, 27799; KEGG R09248; MetaNetX MNXR102153.
- 1,4-Dihydroxy-2-naphthoate + H+ + All-trans-Octaprenyl diphosphate -> 2-Demethylmenaquinol 8 + CO2 + Diphosphate in the cytosol. 1,4-dihydroxy-2-naphthoate octaprenyltransferase (EC 2.5.1.74), encoded by k79_42_55 and k79_42_56. Rhea 30099, 30100; MetaNetX MNXR97408.
- 2-Demethylmenaquinol 8 + S-Adenosyl-L-methionine -> S-Adenosyl-L-homocysteine + H+ + Menaquinol 8 in the cytosol. S-adenosylmethione:2-demthylmenaquinole methyltransferase (menaquinone 8) (EC 2.1.1.163), no gene assigned. Rhea 30063, 30064; MetaNetX MNXR95819.
- 4-Hydroxybenzoate + All-trans-Octaprenyl diphosphate -> 3-Octaprenyl-4-hydroxybenzoate + Diphosphate in the cytosol. Hydroxybenzoate octaprenyltransferase (EC 2.5.1.39), no gene assigned. Rhea 27782, 27783; KEGG R05615; MetaNetX MNXR100566.
- 3-Octaprenyl-4-hydroxybenzoate + H+ -> 2-Octaprenylphenol + CO2 in the cytosol. Octaprenyl-hydroxybenzoate decarboxylase (EC 4.1.1.98), encoded by k79_42_54 or k79_42_56 or (k79_42_54 and k79_42_56). Rhea 27778, 27779; KEGG R04986; MetaNetX MNXR102201.
- 2-Octaprenylphenol + 0.5 O2 -> 2-Octaprenyl-6-hydroxyphenol in the cytosol. 2-Octaprenylphenol hydroxylase, no gene assigned. MetaNetX MNXR102203.
- Farnesyl diphosphate + 8 Isopentenyl diphosphate + H+ -> 8 Diphosphate + Undecaprenyl diphosphate in the cytosol. Undecaprenyl diphosphate synthase (EC 2.5.1.31), encoded by k79_133_53 or (k79_133_53 and k79_39_19). MetaNetX MNXR105043.
- 1-hydroxy-2-methyl-2-(E)-butenyl 4-diphosphate + H+ + Nicotinamide adenine dinucleotide - reduced -> H2O + Isopentenyl diphosphate + Nicotinamide adenine dinucleotide in the cytosol. 1-hydroxy-2-methyl-2-(E)-butenyl 4-diphosphate reductase (ipdp) (EC 1.17.1.2), encoded by k79_119_29 or k79_77_84. MetaNetX MNXR100874.
- ATP + L-Cysteine + 1-deoxy-D-xylulose 5-phosphate + L-Tyrosine -> 4-Hydroxy-benzyl alcohol + 4-Methyl-5-(2-phosphoethyl)-thiazole + L-Alanine + AMP + CO2 + H2O + H+ + Diphosphate in the cytosol. Thiazole phosphate synthesis, encoded by k79_61_90 or k79_61_91 or k79_74_30. MetaNetX MNXR104858.
- 2-Methyl-4-amino-5-hydroxymethylpyrimidine diphosphate + 4-Methyl-5-(2-phosphoethyl)-thiazole + H+ -> Diphosphate + Thiamin monophosphate in the cytosol. Thiamine-phosphate diphosphorylase (EC 2.5.1.3), encoded by k79_23_23 or k79_23_24. Rhea 22328, 22329; KEGG R03223; MetaNetX MNXR104908.
- ATP + Thiamin monophosphate -> ADP + Thiamine diphosphate in the cytosol. Thiamine-phosphate kinase (EC 2.7.4.16), no gene assigned. Rhea 15913, 15914; KEGG R00617; MetaNetX MNXR104907.
- H2O + Thiamine diphosphate -> H+ + Phosphate + Thiamin monophosphate in the cytosol. Thiamin pyrophosphatase (EC 3.6.1.-, 3.6.1.15), encoded by k79_61_112. Rhea 27998, 27999; KEGG R00615; MetaNetX MNXR104756.
- L-Alanine + Pyridoxal 5'-phosphate -> Pyridoxamine 5'-phosphate + Pyruvate in the cytosol. Alanine transaminase, encoded by k79_123_13. Rhea 30023, 30024; MetaNetX MNXR95699.
- H2O + Pyridoxal 5'-phosphate -> Phosphate + Pyridoxal in the cytosol. Pyridoxal 5-phosphate phosphatase (EC 3.1.3.74), encoded by k79_100_37 or k79_23_78. Rhea 20533, 20534; KEGG R00173; MetaNetX MNXR103368.
- 4-amino-4-deoxychorismate -> 4-Aminobenzoate + H+ + Pyruvate in the cytosol. 4-aminobenzoate synthase (EC 4.1.3.38), encoded by k79_108_18. Rhea 16201, 16202; KEGG R05553; MetaNetX MNXR95436.
- Adenosyl cobinamide + ATP -> Adenosyl cobinamide phosphate + ADP + H+ in the cytosol. Adenosyl cobinamide kinase (EC 2.7.1.156), encoded by k79_68_55. KEGG R05221; MetaNetX MNXR95465.
- 5-Amino-6-(5'-phosphoribosylamino)uracil + H+ + Nicotinamide adenine dinucleotide phosphate - reduced -> 5-Amino-6-(5'-phosphoribitylamino)uracil + Nicotinamide adenine dinucleotide phosphate in the cytosol. 5-amino-6-(5-phosphoribosylamino)uracil reductase (EC 1.1.1.193), encoded by k79_59_4. Rhea 17845, 17846; KEGG R03458; MetaNetX MNXR95898.
- 5-Amino-6-(5'-phosphoribitylamino)uracil + H2O -> 4-(1-D-Ribitylamino)-5-aminouracil + Phosphate in the cytosol. Pyrimidine phosphatase (EC 3.1.3.-, 3.1.3.104), encoded by k79_129_53. Rhea 25197, 25198; KEGG R07280; MetaNetX MNXR96145.
- D-Ribulose 5-phosphate -> 3,4-dihydroxy-2-butanone 4-phosphate + Formate in the cytosol. 3,4-Dihydroxy-2-butanone-4-phosphate synthase (EC 4.1.99.12), no gene assigned. KEGG R07281; MetaNetX MNXR97178.
- Dihydromonapterin + H+ + Nicotinamide adenine dinucleotide phosphate - reduced -> Nicotinamide adenine dinucleotide phosphate + Tetrahydromonapterin in the cytosol. Dihydromonapterin reductase, encoded by k79_42_38. MetaNetX MNXR97405.
- D-Erythrose 4-phosphate + H2O + Nicotinamide adenine dinucleotide <-> 4-Phospho-D-erythronate + 2 H+ + Nicotinamide adenine dinucleotide - reduced in the cytosol. Erythrose 4-phosphate dehydrogenase (EC 1.2.1.72), encoded by k79_32_85. Rhea 12056, 12057; KEGG R01825; MetaNetX MNXR97842.
- 4-Phospho-D-erythronate + Nicotinamide adenine dinucleotide <-> H+ + Nicotinamide adenine dinucleotide - reduced + 2-Oxo-3-hydroxy-4-phosphobutanoate in the cytosol. Erythronate 4-phosphate (4per) dehydrogenase (EC 1.1.1.290), encoded by k79_70_10. Rhea 18829, 18830; KEGG R04210; MetaNetX MNXR102495.
- Fe2+ + Protoporphyrin -> 2 H+ + Protoheme in the cytosol. Ferrochelatase (EC 4.99.1.1), no gene assigned. Rhea 22584, 22585; KEGG R00310; MetaNetX MNXR99471.
- ATP + GDP -> AMP + H+ + Guanosine 3',5'-bis(diphosphate) in the cytosol. GDP diphosphokinase (EC 2.7.6.5), encoded by k79_119_91 or k79_129_68. Rhea 28098, 28099; MetaNetX MNXR100088.
- H2O + Guanosine 3',5'-bis(diphosphate) -> GDP + Diphosphate in the cytosol. Guanosine-3',5'-bis(diphosphate) 3'-diphosphatase (EC 3.1.7.2), encoded by k79_119_91 or k79_129_68. Rhea 14253, 14254; KEGG R00336; MetaNetX MNXR103109.
- Oxidized glutathione + H+ + Nicotinamide adenine dinucleotide phosphate - reduced <-> 2 Reduced glutathione + Nicotinamide adenine dinucleotide phosphate in the cytosol. Glutathione oxidoreductase (EC 1.8.1.7), encoded by k79_17_60 or k79_95_1. Rhea 11740, 11741; KEGG R00115; MetaNetX MNXR100098.
- Reduced glutathione + H2O -> Cys Gly + L-Glutamate in the periplasm. Glutathione hydralase (periplasmic) (EC 3.4.19.13), no gene assigned. Rhea 28807, 28808; KEGG R00494; MetaNetX MNXR100136.
- GTP + H2O -> 2-Amino-4-hydroxy-6-(erythro-1,2,3-trihydroxypropyl)dihydropteridine triphosphate + Formate + H+ in the cytosol. GTP cyclohydrolase I (EC 3.5.4.16), encoded by k79_37_16 or k79_61_27. Rhea 17473, 17474; KEGG R00424; MetaNetX MNXR100453.
- 2-Amino-4-hydroxy-6-(erythro-1,2,3-trihydroxypropyl)dihydropteridine triphosphate + H2O -> Dihydroneopterin monophosphate + H+ + Diphosphate in the cytosol. Dihydroneopterin triphosphate pyrophosphatase (EC 3.6.1.67), encoded by k79_101_8 or k79_106_3 or k79_23_9 or k79_68_75. Rhea 25302, 25303; KEGG R04638; MetaNetX MNXR97680.
- Dihydroneopterin monophosphate + H2O -> Dihydroneopterin + Phosphate in the cytosol. Dihydroneopterin monophosphate dephosphorylase (EC 3.6.1.-), encoded by k79_101_8 or k79_106_3 or k79_23_9 or k79_99_72. Rhea 25306, 25307; KEGG R04621; MetaNetX MNXR126238.
- Dihydroneopterin <-> 6-hydroxymethyl dihydropterin + Glycolaldehyde in the cytosol. Dihydroneopterin aldolase reversible (EC 4.1.2.25), no gene assigned. Rhea 10540, 10541; KEGG R03504; MetaNetX MNXR125603.
- 6-hydroxymethyl dihydropterin + ATP -> 6-hydroxymethyl-dihydropterin pyrophosphate + AMP + H+ in the cytosol. 6-hydroxymethyl-dihydropterin pyrophosphokinase (EC 2.7.6.3), encoded by k79_69_26 or k79_69_28. Rhea 11412, 11413; KEGG R03503; MetaNetX MNXR100694.
- ATP + GTP -> AMP + Guanosine 3'-diphosphate 5'-triphosphate + H+ in the cytosol. GTP diphosphokinase (EC 2.7.6.5), encoded by k79_119_91 or k79_129_68. Rhea 22088, 22089; KEGG R00429; MetaNetX MNXR100457.
- Guanosine 3'-diphosphate 5'-triphosphate + H2O -> GTP + Diphosphate in the cytosol. Guanosine 3'-diphosphate 5'-triphosphate 3'-diphosphatase (EC 3.1.7.2), encoded by k79_119_91. Rhea 33055, 33056; MetaNetX MNXR100094.
- Guanosine 3'-diphosphate 5'-triphosphate + H2O -> H+ + Phosphate + Guanosine 3',5'-bis(diphosphate) in the cytosol. Guanosine-5'-triphosphate,3'-diphosphate diphosphatase (EC 3.6.1.11, 3.6.1.40), encoded by k79_23_89. Rhea 13073, 13074; KEGG R03409; MetaNetX MNXR100099.
- 4-Methyl-5-(2-hydroxyethyl)-thiazole + ATP -> 4-Methyl-5-(2-phosphoethyl)-thiazole + ADP + H+ in the cytosol. Hydroxyethylthiazole kinase (EC 2.7.1.50), encoded by k79_23_24 or k79_23_25. Rhea 24212, 24213; KEGG R04448; MetaNetX MNXR100611.
- 4-Amino-5-hydroxymethyl-2-methylpyrimidine + ATP -> 4-Amino-2-methyl-5-phosphomethylpyrimidine + ADP + H+ in the cytosol. Hydroxymethylpyrimidine kinase (ATP) (EC 2.7.1.49), encoded by k79_23_23. MetaNetX MNXR143164.
- 4-Amino-2-methyl-5-phosphomethylpyrimidine + ATP -> 2-Methyl-4-amino-5-hydroxymethylpyrimidine diphosphate + ADP in the cytosol. Phosphomethylpyrimidine kinase (EC 2.7.4.7), encoded by k79_23_23 or k79_74_13. MetaNetX MNXR143305.
- 2-Methyl-4-amino-5-hydroxymethylpyrimidine diphosphate + H2O -> 4-Amino-2-methyl-5-phosphomethylpyrimidine + H+ + Phosphate in the cytosol. 2-Methyl-4-amino-5-hydroxymethylpyrimidine diphosphatase, encoded by k79_23_78. MetaNetX MNXR142616.
- Chorismate <-> Isochorismate in the cytosol. Isochorismate synthase (EC 5.4.4.2), no gene assigned. Rhea 18985, 18986; KEGG R01717; MetaNetX MNXR100784.
- H2O + Isochorismate -> 2,3-Dihydro-2,3-dihydroxybenzoate + Pyruvate in the cytosol. Isochorismatase (EC 3.3.2.1), encoded by k79_108_53. Rhea 11112, 11113; KEGG R03037; MetaNetX MNXR100785.
- 2,3-Dihydro-2,3-dihydroxybenzoate + Nicotinamide adenine dinucleotide <-> 2,3-Dihydroxybenzoate + H+ + Nicotinamide adenine dinucleotide - reduced in the cytosol. 2,3-dihydro-2,3-dihydroxybenzoate dehydrogenase (EC 1.3.1.28), encoded by k79_125_55 or k79_17_7. Rhea 23824, 23825; KEGG R01505; MetaNetX MNXR97368.
- ATP + L-Threonine -> ADP + H+ + L-Threonine O-3-phosphate in the cytosol. L threonine kinase (EC 2.7.1.177), encoded by k79_68_51 or k79_99_4. Rhea 33707, 33708; KEGG R06531; MetaNetX MNXR101251.
- H+ + L-Threonine O-3-phosphate -> D-1-Aminopropan-2-ol O-phosphate + CO2 in the cytosol. L threonine phosphate decarboxylase (EC 4.1.1.81), encoded by k79_68_60. Rhea 11492, 11493; KEGG R06530; MetaNetX MNXR104843.
- H2O + Nicotinamide adenine dinucleotide -> AMP + 2 H+ + NMN in the cytosol. NAD diphosphatase (EC 3.6.1.22, 3.6.1.9), encoded by k79_126_11 or k79_39_14 or k79_69_7. Rhea 11800, 11801; KEGG R00103; MetaNetX MNXR101861.
- ATP + H+ + NMN -> Nicotinamide adenine dinucleotide + Diphosphate in the cytosol. Nicotinamide-nucleotide adenylyltransferase (EC 2.7.7.1, 2.7.7.18), encoded by k79_108_11. Rhea 21360, 21361; KEGG R00137; MetaNetX MNXR95841.
- H2O + NMN -> Ammonium + Nicotinate D-ribonucleotide in the cytosol. Nicotinamide-nucleotide amidase (EC 3.5.1.42), encoded by k79_32_86. Rhea 12400, 12401; KEGG R02322; MetaNetX MNXR101969.
- ATP + Nicotinamide adenine dinucleotide -> ADP + H+ + Nicotinamide adenine dinucleotide phosphate in the cytosol. NAD kinase (EC 2.7.1.23), encoded by k79_129_69. Rhea 18629, 18630; KEGG R00104; MetaNetX MNXR101882.
- H2O + Nicotinamide adenine dinucleotide -> ADPribose + H+ + Nicotinamide in the cytosol. NAD nucleosidase (EC 3.2.2.5, 3.2.2.6, 3.5.1.-), no gene assigned. Rhea 16301, 16302; KEGG R00102; MetaNetX MNXR101888.
- H2O + Nicotinamide -> Nicotinate + Ammonium in the cytosol. Nicotinamidase (EC 3.5.1.19), no gene assigned. Rhea 14545, 14546; KEGG R01268; MetaNetX MNXR101977.
- ATP + H2O + Nicotinate + 5-Phospho-alpha-D-ribose 1-diphosphate -> ADP + Nicotinate D-ribonucleotide + Phosphate + Diphosphate in the cytosol. Nicotinic acid mononucleotide pyrophosphorylase (EC 6.3.4.21), encoded by k79_108_54. Rhea 36163, 36164; KEGG R01724; MetaNetX MNXR101909.
- ATP + Deamino-NAD+ + Ammonium -> AMP + H+ + Nicotinamide adenine dinucleotide + Diphosphate in the cytosol. NAD synthase (nh3) (EC 6.3.1.5, 6.3.5.1), encoded by k79_108_10. Rhea 21188, 21189; KEGG R00189; MetaNetX MNXR101897.
- O-Succinylbenzoyl-CoA -> Coenzyme A + 1,4-Dihydroxy-2-naphthoate in the cytosol. Naphthoate synthase (EC 4.1.3.36), no gene assigned. Rhea 15525, 15526; KEGG R04150; MetaNetX MNXR102012.
- Dihydroxyacetone phosphate + L-Glutamine + D-Ribulose 5-phosphate -> L-Glutamate + 3 H2O + H+ + Phosphate + Pyridoxal 5'-phosphate in the cytosol. PDBL_3, encoded by k79_126_52 and k79_126_53.
- Dihydroxyacetone phosphate + L-Glutamine + Alpha-D-Ribose 5-phosphate -> L-Glutamate + 3 H2O + H+ + Phosphate + Pyridoxal 5'-phosphate in the cytosol. PDBL_4, encoded by k79_126_52 and k79_126_53.
- 2 6,7-Dimethyl-8-(1-D-ribityl)lumazine -> 4-(1-D-Ribitylamino)-5-aminouracil + Riboflavin C17H20N4O6 in the cytosol. Riboflavin synthase (EC 2.5.1.9), no gene assigned. Rhea 20772, 20773; KEGG R00066; MetaNetX MNXR103430.
- H+ + Nicotinamide adenine dinucleotide phosphate - reduced + Riboflavin C17H20N4O6 -> Nicotinamide adenine dinucleotide phosphate + Reduced riboflavin in the cytosol. Flavin reductase (EC 1.5.1.30, 1.5.1.41), encoded by k79_10_10. Rhea 19377, 19378; KEGG R05707; MetaNetX MNXR99601.
- ATP + Riboflavin C17H20N4O6 -> ADP + FMN C17H19N4O9P + H+ in the cytosol. Riboflavin kinase (EC 2.7.1.26), encoded by k79_108_42. Rhea 14357, 14358; KEGG R00549; MetaNetX MNXR103429.
- ATP + FMN C17H19N4O9P + H+ -> Flavin adenine dinucleotide oxidized + Diphosphate in the cytosol. FMN adenylyltransferase (EC 2.7.7.2), encoded by k79_108_42. Rhea 17237, 17238; KEGG R00161; MetaNetX MNXR95501.
- FMN C17H19N4O9P + H+ + Nicotinamide adenine dinucleotide - reduced -> Reduced FMN + Nicotinamide adenine dinucleotide in the cytosol. FMN reductase (EC 1.5.1.-, 1.5.1.36, 1.5.1.39, 1.5.1.41, 1.5.1.42), encoded by k79_72_21. Rhea 21620, 21621; KEGG R05705; MetaNetX MNXR99607.
- FMN C17H19N4O9P + H+ + Nicotinamide adenine dinucleotide phosphate - reduced -> Reduced FMN + Nicotinamide adenine dinucleotide phosphate in the cytosol. FMN reductase (EC 1.5.1.-, 1.5.1.38, 1.5.1.39), encoded by k79_10_10 or k79_59_13 or k79_72_21. Rhea 21624, 21625; KEGG R05706; MetaNetX MNXR99597.
- 3-Methyl-2-oxobutanoate + H2O + 5,10-Methylenetetrahydrofolate -> 2-Dehydropantoate + 5,6,7,8-Tetrahydrofolate in the cytosol. 3-methyl-2-oxobutanoate hydroxymethyltransferase (EC 2.1.2.11), no gene assigned. Rhea 11824, 11825; KEGG R01226; MetaNetX MNXR101702.
- 2-Dehydropantoate + H+ + Nicotinamide adenine dinucleotide phosphate - reduced -> Nicotinamide adenine dinucleotide phosphate + (R)-Pantoate in the cytosol. 2-dehydropantoate 2-reductase (EC 1.1.1.169), no gene assigned. Rhea 16233, 16234; KEGG R02472; MetaNetX MNXR97779.
- Beta-Alanine + ATP + (R)-Pantoate -> AMP + H+ + (R)-Pantothenate + Diphosphate in the cytosol. Pantothenate synthase (EC 6.3.2.1), encoded by k79_119_30. Rhea 10912, 10913; KEGG R02473; MetaNetX MNXR102345.
- ATP + (R)-Pantothenate -> D-4'-Phosphopantothenate + ADP + H+ in the cytosol. Pantothenate kinase (EC 2.7.1.33), encoded by k79_108_14 or k79_60_11. Rhea 16373, 16374; KEGG R03018; MetaNetX MNXR103050.
- D-4'-Phosphopantothenate + CTP + L-Cysteine -> N-((R)-4-Phosphopantothenoyl)-L-cysteine + CMP + H+ + Diphosphate in the cytosol. Phosphopantothenate-cysteine ligase (EC 6.3.2.5), encoded by k79_60_10. Rhea 19397, 19398; KEGG R04231; MetaNetX MNXR103119.
- N-((R)-4-Phosphopantothenoyl)-L-cysteine + H+ -> CO2 + Pantetheine 4'-phosphate in the cytosol. Phosphopantothenoylcysteine decarboxylase (EC 4.1.1.36), encoded by k79_60_10. Rhea 16793, 16794; KEGG R03269; MetaNetX MNXR103098.
- ATP + H+ + Pantetheine 4'-phosphate -> Dephospho-CoA + Diphosphate in the cytosol. Pantetheine-phosphate adenylyltransferase (EC 2.7.7.3), encoded by k79_99_77. Rhea 19801, 19802; KEGG R03035; MetaNetX MNXR95892.
- ATP + Dephospho-CoA -> ADP + Coenzyme A + H+ in the cytosol. Dephospho-CoA kinase (EC 2.7.1.24), encoded by k79_39_39. Rhea 18245, 18246; KEGG R00130; MetaNetX MNXR97762.
- Dihydroxyacetone phosphate + Iminoaspartate -> 2 H2O + Phosphate + Quinolinate in the cytosol. Quinolinate synthase (EC 2.5.1.72), no gene assigned. Rhea 25888, 25889; KEGG R04292; MetaNetX MNXR103400.
- 2 H+ + 5-Phospho-alpha-D-ribose 1-diphosphate + Quinolinate -> CO2 + Nicotinate D-ribonucleotide + Diphosphate in the cytosol. Nicotinate-nucleotide diphosphorylase (carboxylating) (EC 2.4.2.19), no gene assigned. Rhea 12733, 12734; KEGG R03348; MetaNetX MNXR101980.
- H2O + Pyridoxine 5'-phosphate -> Phosphate + Pyridoxine in the cytosol. Pyridoxine 5-phosphate phosphatase (EC 3.1.3.74), encoded by k79_100_37. Rhea 25112, 25113; KEGG R01911; MetaNetX MNXR102440.
- ATP + Pyridoxine -> ADP + H+ + Pyridoxine 5'-phosphate in the cytosol. Pyridoxine kinase (EC 2.7.1.35), no gene assigned. Rhea 25108, 25109; KEGG R01909; MetaNetX MNXR103362.